1781.90 (emmamglass/ProbioticsAndWomensHealth): Steroid hormone biosynthesis
Organism: Mycobacterium marinum
17 reactions and 14 genes.
The model file names no subsystems; reactions are grouped by the subsystem or pathway that their identifiers have in BiGG, VMH, KEGG or MetaCyc, so a group may be only a fragment of its pathway.
Identifiers like sch:Sphch_3501 are KEGG genes, often of other species, which seem to stand in for this genome's matching genes.

1. Cortol:NAD+ oxidoreductase, EC 1.1.1.53
   Cortol + NAD ⇌ Urocortisol + NADH + H+  (cytosol)
   Genes: sch:Sphch_3501 or pmad:BAY61_17870 or mmi:MMAR_0402 or mmi:MMAR_0387 or mmi:MMAR_2981

2. Cortolone:NAD+ oxidoreductase, EC 1.1.1.53
   Cortolone + NAD ⇌ Urocortisone + NADH + H+  (cytosol)
   Genes: sch:Sphch_3501 or pmad:BAY61_17870 or mmi:MMAR_0402 or mmi:MMAR_0387 or mmi:MMAR_2981

3. 3Alpha,20Alpha,21-Trihydroxy-5Beta-Pregnane-11-One:Nad+ Oxidoreductase, EC 1.1.1.53
   3alpha,20alpha,21-Trihydroxy-5beta-pregnane-11-one + NAD ⇌ 5beta-Pregnane-3alpha,21-diol-11,20-dione + NADH + H+  (cytosol)
   Genes: sch:Sphch_3501 or pmad:BAY61_17870 or mmi:MMAR_0402 or mmi:MMAR_0387 or mmi:MMAR_2981

4. Pregnanediol:NAD+ oxidoreductase, EC 1.1.1.53
   Diol + NAD ⇌ 3alpha-Hydroxy-5beta-pregnane-20-one + NADH + H+  (cytosol)
   Genes: sch:Sphch_3501 or pmad:BAY61_17870 or mmi:MMAR_0402 or mmi:MMAR_0387 or mmi:MMAR_2981

5. 5alpha-pregnane-3,20-dione:NADP+ 5-oxidoreductase, EC 1.3.1.22, 1.3.1.30
   5alpha-Pregnane-3,20-dione + NADP ⇌ Progesterone + NADPH + H+  (cytosol)
   Genes: mmi:MMAR_2552 or lla:L176238

6. Pregnenolone:NAD+ 3-oxidoreductase, EC 1.1.1.145, 5.3.3.1
   Pregnenolone + NAD ⇌ NADH + H+ + Progesterone  (cytosol)
   Genes: mmi:MMAR_5010 or mmi:MMAR_4937 or msa:Mycsm_05758 or mul:MUL_0195

7. rxn03260, EC 2.1.1.6
   2-OH-Estradiol + S-Adenosyl-L-methionine ⇌ 2-Methoxyestradiol-17beta + S-Adenosyl-homocysteine + H+  (cytosol)
   Genes: mli:MULP_03106

8. S-Adenosyl-L-Methionine:2-Hydroxyestrone O-Methyltransferase, EC 2.1.1.6
   2-Hydroxyestrone + S-Adenosyl-L-methionine ⇌ 2-Methoxyestrone + S-Adenosyl-homocysteine + H+  (cytosol)
   Genes: mli:MULP_03106

9. 11-Deoxycortisol delta5-delat4-isomerase, EC 1.1.1.145, 5.3.3.1
   Cortodoxone + NADH + H+ ⇌ 17alpha,21-Dihydroxypregnenolone + NAD  (cytosol)
   Genes: mmi:MMAR_5010 or mmi:MMAR_4937 or msa:Mycsm_05758 or mul:MUL_0195

10. 3Beta-Hydroxyandrost-5-En-17-One:Nad+ 3-Oxidoreductase/Delta5-Delta-4 Isomerase, EC 1.1.1.145, 5.3.3.1
   DHA + NAD ⇌ Androstenedione + NADH + H+  (cytosol)
   Genes: mmi:MMAR_5010 or mmi:MMAR_4937 or msa:Mycsm_05758 or mul:MUL_0195

11. Testosterone delta5-delat4-isomerase, EC 1.1.1.145, 5.3.3.1
   Testosterone + NADH + H+ ⇌ Androstenediol + NAD  (cytosol)
   Genes: mmi:MMAR_5010 or mmi:MMAR_4937 or msa:Mycsm_05758 or mul:MUL_0195

12. 16alpha-Hydroxyandrost-4-ene-3,17-dione delta5-delat4-isomerase, EC 1.1.1.145, 5.3.3.1
   4-Androsten-16alpha-ol-3,17-dione + NADH + H+ ⇌ 16alpha-Hydroxydehydroepiandrosterone + NAD  (cytosol)
   Genes: mmi:MMAR_5010 or mmi:MMAR_4937 or msa:Mycsm_05758 or mul:MUL_0195

13. Cortisol delta5-delat4-isomerase, EC 1.1.1.145, 5.3.3.1
   Cortisol + NADH + H+ ⇌ 11beta,17alpha,21-Trihydroxypregnenolone + NAD  (cytosol)
   Genes: mmi:MMAR_5010 or mmi:MMAR_4937 or msa:Mycsm_05758 or mul:MUL_0195

14. 21-Hydroxypregnenolone:NAD+ 3-oxidoreductase, EC 1.1.1.145, 5.3.3.1
   21-Hydroxypregnenolone + NAD ⇌ DOC + NADH + H+  (cytosol)
   Genes: mmi:MMAR_5010 or mmi:MMAR_4937 or msa:Mycsm_05758 or mul:MUL_0195

15. 5alpha-Dihydrodeoxycorticosterone:NADP+ 5-oxidoreductase, EC 1.3.1.30
   DOC + NADPH + H+ ⇌ Allopregnane-21-ol-3,20-dione + NADP  (cytosol)
   Genes: mmi:MMAR_2552 or lla:L176238

16. 17alpha-Hydroxypregnenolone:NAD+ 3-oxidoreductase, EC 1.1.1.145, 5.3.3.1
   17alpha-Hydroxypregnenolone + NAD ⇌ 17alpha-Hydroxyprogesterone + NADH + H+  (cytosol)
   Genes: mmi:MMAR_5010 or mmi:MMAR_4937 or msa:Mycsm_05758 or mul:MUL_0195

17. Estrone 3-sulfate sulfohydrolase, EC 3.1.6.1, 3.1.6.2
   Estrone 3-sulfate + H2O → Estrone + Sulfate + H+  (cytosol)
   Genes: cmag:CBW24_06020 or vir:X953_15095